Starch and sucrose metabolism in Treponema pallidum subsp. pallidum str. Mexico A
Subsystem of Path2Models BMID000000142301, a genome-scale metabolic model of Treponema pallidum subsp. pallidum str. Mexico A. It holds 5 reactions and 3 genes.
The model assigns no subsystems; reactions are grouped by the KEGG pathway of their KEGG reaction, so a group may be only a fragment of its pathway. Arrows are two-way because the pipeline did not curate directions.

1. alpha-D-Glucose 6-phosphate ketol-isomerase, EC 5.3.1.9
   beta-D-fructofuranose 6-phosphate(2-) <-> alpha-D-glucose 6-phosphate(2-)  (intracellular)
   Genes: TPAMA_0475

2. alpha-D-Glucose 1-phosphate 1,6-phosphomutase, EC 5.4.2.10, 5.4.2.2, 5.4.2.5, 5.4.2.6, 5.4.2.8
   alpha-D-glucose 6-phosphate(2-) <-> alpha-D-glucose 1-phosphate(2-)  (intracellular)
   Genes: TPAMA_0642

3. ATP:alpha-D-glucose 6-phosphotransferase, EC 2.7.1.1, 2.7.1.2
   H(+) + alpha-D-glucose 6-phosphate(2-) + ADP <-> ATP + alpha-D-glucose  (intracellular)
   Genes: TPAMA_0505

4. alpha-D-Glucose 6-phosphate phosphohydrolase, EC 3.1.3.9
   H2O + alpha-D-glucose 6-phosphate(2-) <-> phosphate + alpha-D-glucose  (intracellular)
   Genes: TPAMA_0505

5. ATP:D-fructose 6-phosphotransferase, EC 2.7.1.1, 2.7.1.4
   H(+) + ADP + beta-D-fructofuranose 6-phosphate(2-) <-> beta-D-fructofuranose + ATP  (intracellular)
   Genes: TPAMA_0505

Genes: TPAMA_0475, TPAMA_0642, TPAMA_0505